KBase model GCF_000012545.1: Porphyrin and chlorophyll metabolism
Organism: Methanosphaera stadtmanae DSM 3091
29 reactions and 16 genes.
The model file names no subsystems; reactions are grouped by the subsystem or pathway that their identifiers have in BiGG, VMH, KEGG or MetaCyc, so a group may be only a fragment of its pathway.

- S-Adenosyl-L-methionine + Precorrin 2 <-> S-Adenosyl-homocysteine + H+ + Precorrin 3A in the cytosol. S-Adenosyl-L-methionine:precorrin-4 C20-methyltransferase (EC 2.1.1.130), encoded by cobI [MSP_RS00185]. KEGG R03948.
- S-Adenosyl-L-methionine + Cobalt-precorrin 4 <-> S-Adenosyl-homocysteine + H+ + Cobalt-precorrin 5 in the cytosol. cobalt-precorrin-4 methyltransferase (EC 2.1.1.133), encoded by cobM [MSP_RS04890]. KEGG R05810.
- S-Adenosyl-L-methionine + Precorrin 4 <-> S-Adenosyl-homocysteine + H+ + Precorrin 5 in the cytosol. S-adenosyl-L-methionine:precorrin-4 C11 methyltransferase (EC 2.1.1.133), encoded by cobM [MSP_RS04890]. KEGG R05181.
- S-Adenosyl-L-methionine + Precorrin 3B <-> S-Adenosyl-homocysteine + 2 H+ + Precorrin 4 in the cytosol. S-Adenosyl-L-methionine:precorrin-3B C17-methyltransferase (EC 2.1.1.131), encoded by cobJ [MSP_RS07880]. KEGG R05180.
- S-Adenosyl-L-methionine + Cobalt-precorrin 3 <-> S-Adenosyl-homocysteine + Cobalt-precorrin 4 in the cytosol. precorrin-3B C17-methyltransferase (EC 2.1.1.131), encoded by cobJ [MSP_RS07880]. KEGG R05809.
- 2 5-Aminolevulinate -> 2 H2O + H+ + Porphobilinogen in the cytosol. 5-aminolevulinate hydro-lyase (adding 5-aminolevulinate and cyclizing; porphobilinogen-forming) (EC 4.2.1.24), encoded by hemB [MSP_RS02100]. KEGG R00036.
- H2O + 4 Porphobilinogen -> 4 NH3 + Hydroxymethylbilane in the cytosol. porphobilinogen:(4-[2-carboxyethyl]-3-[carboxymethyl]pyrrol-2-yl)methyltransferase (hydrolysing) (EC 2.5.1.61, 4.3.1.8), encoded by hemC [MSP_RS06610]. KEGG R00084.
- Hydroxymethylbilane <-> H2O + UroporphyrinogenIII in the cytosol. Hydroxymethylbilane hydro-lyase(cyclizing) (EC 4.2.1.75), encoded by MSP_RS05905. KEGG R03165.
- 4 H+ + UroporphyrinogenIII -> 4 CO2 + CoproporphyrinogenIII in the cytosol. Uroporphyrinogen-III carboxy-lyase (EC 4.1.1.37), no gene assigned. KEGG R03197.
- 5-Aminolevulinate <-> L-Glutamate1-semialdehyde in the cytosol. (S)-4-Amino-5-oxopentanoate 4,5-aminomutase (EC 5.4.3.8), encoded by hemL [MSP_RS05850]. KEGG R02272.
- NADPH + H+ + L-Glutamyl-tRNA-Glu <-> NADP + L-Glutamate1-semialdehyde + tRNA-Glu in the cytosol. L-glutamate-semialdehyde: NADP+ oxidoreductase(L-glutamyl-tRNA(Glu)-forming) (EC 1.2.1.70), encoded by hemA [MSP_RS07000]. KEGG R04109.
- ATP + L-Glutamate + tRNA-Glu -> PPi + AMP + H+ + L-Glutamyl-tRNA-Glu in the cytosol. L-Glutamate:tRNA(Glu) ligase (AMP-forming) (EC 6.1.1.17, 6.1.1.24), encoded by MSP_RS04600. KEGG R05578.
- 4 H2O + 4 ATP + 4 L-Glutamine + Adenosyl cobyrinate diamide <-> 4 ADP + 4 Phosphate + 4 L-Glutamate + 4 H+ + Adenosylcobyric acid in the cytosol. adenosylcobyric acid synthase (glutamine-hydrolysing) (EC 6.3.5.10), encoded by cobQ [MSP_RS06080]. KEGG R05225.
- 2 H2O + 2 ATP + 2 L-Glutamine + Cobyrinate <-> 2 ADP + 2 Phosphate + 2 L-Glutamate + 2 H+ + Cob(II)yrinate diamide in the cytosol. cobyrinate:L-glutamine amido-ligase (ADP-forming) (EC 6.3.5.11), encoded by MSP_RS00870. KEGG R05815.
- ATP + (R)-1-Aminopropan-2-yl phosphate + Adenosylcobyric acid <-> ADP + Phosphate + H+ + Adenosyl cobinamide phosphate in the cytosol. adenosylcobyric acid:(R)-1-aminopropan-2-yl phosphate ligase (EC 6.3.1.10), encoded by MSP_RS07910. KEGG R06529.
- GTP + Adenosyl cobinamide phosphate -> PPi + H+ + Adenosylcobinamide-GDP in the cytosol. Adenosyl cobinamide phosphate guanyltransferase (EC 2.7.7.62), no gene assigned. KEGG R05222.
- alpha-Ribazole + Adenosylcobinamide-GDP <-> H+ + GMP + Calomide in the cytosol. Adenosylcobalamin 5'-phosphate synthase (EC 2.7.8.26), encoded by cobS [MSP_RS05790]. KEGG R05223.
- 1-Aminopropan-2-ol + Adenosylcobyric acid <-> H2O + Adenosyl cobinamide in the cytosol. adenosylcobinamide amidohydrolase (EC 3.5.1.90), encoded by MSP_RS02205. KEGG R05226.
- ATP + 1-Aminopropan-2-ol + Adenosylcobyric acid <-> ADP + Phosphate + H+ + Adenosyl cobinamide in the cytosol. adenosylcobyric acid:(R)-1-aminopropan-2-ol ligase (ADP-forming) (EC 6.3.1.10), encoded by MSP_RS07910. KEGG R07302.
- ATP + Adenosyl cobinamide -> ADP + H+ + Adenosyl cobinamide phosphate in the cytosol. Adenosyl cobinamide kinase (EC 2.7.1.156), no gene assigned. KEGG R05221.
- 2 H+ + Cobalt-precorrin 8 <-> Cobyrinate in the cytosol. precorrin-8X methylmutase (EC 5.4.1.2, 5.4.99.60), encoded by MSP_RS05845. KEGG R05814.
- Nicotinate ribonucleotide + Dimethylbenzimidazole <-> H+ + Niacin + alpha-Ribazole 5'-phosphate in the cytosol. Nicotinate-nucleotide:dimethylbenzimidazole phospho-D-ribosyltransferase (EC 2.4.2.21), encoded by cobT [MSP_RS00060]. KEGG R04148.
- H2O + alpha-Ribazole 5'-phosphate -> Phosphate + alpha-Ribazole in the cytosol. alpha-ribazole 5-phosphate phosphatase (EC 3.1.3.73), no gene assigned. KEGG R04594.
- 3 H+ + Precorrin 8 <-> Hydrogenobyrinate in the cytosol. Precorrin 8X 11,12-methylmutase (EC 5.4.1.2, 5.4.99.61), encoded by MSP_RS05845. KEGG R05177.
- 3 O2 + 2 ProtoporphyrinogenIX -> 6 H2O + 2 Protoporphyrin in the cytosol. Protoporphyrinogen-IX:oxygen oxidoreductase (EC 1.3.3.4), no gene assigned. KEGG R03222.
- Protoporphyrin + Fe2+ -> Heme + 2 H+ in the cytosol. protoheme ferro-lyase (protoporphyrin-forming) (EC 4.99.1.1), no gene assigned. KEGG R00310.
- NAD + Precorrin 2 -> NADH + 2 H+ + Sirohydrochlorin in the cytosol. S-Adenosyl-L-methionine:uroporphyrin-III C-methyltransferase (EC 1.3.1.76), no gene assigned. KEGG R03947.
- Sirohydrochlorin + Fe2+ -> 2 H+ + Siroheme in the cytosol. S-Adenosyl-L-methionine:uroporphyrin-III C-methyltransferase (EC 4.99.1.4), no gene assigned. KEGG R02864.
- ATP + H+ + Cobinamide -> Triphosphate + Adenosyl cobinamide in the cytosol. ATP:cobinamide Cobeta-adenosyltransferase (EC 2.5.1.17), no gene assigned. KEGG R07268.

Genes: cobM, MSP_RS07910, cobI, hemC, MSP_RS05905, MSP_RS04600, hemB, hemL, cobQ, MSP_RS05845, cobS, cobJ, MSP_RS02205, MSP_RS00870, cobT, hemA